phospholipid remodeling (phosphatidate, yeast) in Nostoc punctiforme
Subsystem of Nostoc-punctiforme (paromita98/RECONSTRUCTION-OF-GENOME-SCALE-METABOLIC-MODEL), a genome-scale metabolic model of Nostoc punctiforme. It holds 17 reactions and 1 gene.

reaction | equation | compartment | EC | gene rule | PMID
Acyl-CoA:2-acyl-sn-glycerol-3-phosphate O-acyltransferase | Acyl-CoA + 2-Acyl-sn-glycerol 3-phosphate => H+ + CoA + 1,2-diacyl-sn-glycerol 3-phosphate | cytosol | 2.3.1.51 | NC_010628_1_4930731_4930063 | -
1-tetradecanoyl-sn-glycerol 3-phosphate O-acyltransferase (n-C12:0) | H+ + Dodecanoyl-ACP + 1-dodecanoyl-sn-glycerol 3-phosphate => ACP + 1,2-didodecanoyl-sn-glycerol 3-phosphate | cytosol | 2.3.1.51 | NC_010628_1_4930731_4930063 | -
1-tetradecanoyl-sn-glycerol 3-phosphate O-acyltransferase (n-C14:0) | H+ + Myristoyl-ACP + 1-tetradecanoyl-sn-glycerol 3-phosphate <=> ACP + 1,2-ditetradecanoyl-sn-glycerol 3-phosphate | cytosol | 2.3.1.51 | NC_010628_1_4930731_4930063 | -
1-tetradec-7-enoyl-sn-glycerol 3-phosphate O-acyltransferase (n-C14:1) | Tetradecenoyl-ACP + 1-tetradec-7-enoyl-sn-glycerol 3-phosphate => ACP + 1,2-ditetradec-7-enoyl-sn-glycerol 3-phosphate | cytosol | 2.3.1.51 | NC_010628_1_4930731_4930063 | -
1-hexadecanoyl-sn-glycerol 3-phosphate O-acyltransferase (n-C16:0) | Palmitoyl-ACP + 1-hexadecanoyl-sn-glycerol 3-phosphate => ACP + 1,2-dihexadecanoyl-sn-glycerol 3-phosphate | cytosol | 2.3.1.51 | NC_010628_1_4930731_4930063 | -
1-hexadec-7-enoyl-sn-glycerol 3-phosphate O-acyltransferase (n-C16:1) | Hexadecenoyl-ACP + 1-hexadec-9-enoyl-sn-glycerol 3-phosphate => ACP + 1,2-dihexadec-9-enoyl-sn-glycerol 3-phosphate | cytosol | 2.3.1.51 | NC_010628_1_4930731_4930063 | -
1-octadecanoyl-sn-glycerol 3-phosphate O-acyltransferase (n-C18:0) | H+ + Octadecanoyl-ACP + 1-octadecanoyl-sn-glycerol 3-phosphate => ACP + 1,2-dioctadecanoyl-sn-glycerol 3-phosphate | cytosol | 2.3.1.51 | NC_010628_1_4930731_4930063 | -
1-octadec-7-enoyl-sn-glycerol 3-phosphate O-acyltransferase (n-C18:1) | Octadecenoyl-ACP + 1-octadec-11-enoyl-sn-glycerol 3-phosphate => ACP + 1,2-dioctadec-11-enoyl-sn-glycerol 3-phosphate | cytosol | 2.3.1.51 | NC_010628_1_4930731_4930063 | -
palmitoyl-1-acylglycerol-3-phosphate O-acyltransferase | Palmitoyl-CoA + 1-hexadecanoyl-sn-glycerol 3-phosphate => CoA + 1,2-dihexadecanoyl-sn-glycerol 3-phosphate | cytosol | 2.3.1.51 | NC_010628_1_4930731_4930063 | -
myristoyl-1-acylglycerol-3-phosphate O-acyltransferase | H+ + Myristoyl-CoA + 1-tetradecanoyl-sn-glycerol 3-phosphate => CoA + 1,2-ditetradecanoyl-sn-glycerol 3-phosphate | cytosol | 2.3.1.51 | NC_010628_1_4930731_4930063 | -
stearoyl-1-acylglycerol-3-phosphate O-acyltransferase | H+ + strcoa + 1-octadecanoyl-sn-glycerol 3-phosphate => CoA + 1,2-dioctadecanoyl-sn-glycerol 3-phosphate | cytosol | 2.3.1.51 | NC_010628_1_4930731_4930063 | -
isoheptadecanoyl-1-acylglycerol-3-phosphate O-acyltransferase | fa11coa + 1-isoheptadecanoyl-sn-glycerol 3-phosphate => H+ + CoA + 1,2-diisoheptadecanoyl-sn-glycerol 3-phosphate | cytosol | 2.3.1.51 | NC_010628_1_4930731_4930063 | -
anteisoheptadecanoyl-1-acylglycerol-3-phosphate O-acyltransferase | fa12coa + 1-anteisoheptadecanoyl-sn-glycerol 3-phosphate => H+ + CoA + 1,2-dianteisoheptadecanoyl-sn-glycerol 3-phosphate | cytosol | 2.3.1.51 | NC_010628_1_4930731_4930063 | -
isotetradecanoyl-1-acylglycerol-3-phosphate O-acyltransferase | fa1coa + 1-isotetradecanoyl-sn-glycerol 3-phosphate => H+ + CoA + 1,2-diisotetradecanoyl-sn-glycerol 3-phosphate | cytosol | 2.3.1.51 | NC_010628_1_4930731_4930063 | -
isopentadecanoyl-1-acylglycerol-3-phosphate O-acyltransferase | fa3coa + 1-isopentadecanoyl-sn-glycerol 3-phosphate => H+ + CoA + 1,2-diisopentadecanoyl-sn-glycerol 3-phosphate | cytosol | 2.3.1.51 | NC_010628_1_4930731_4930063 | -
anteisopentadecanoyl-1-acylglycerol-3-phosphate O-acyltransferase | fa4coa + 1-anteisopentadecanoyl-sn-glycerol 3-phosphate => H+ + CoA + 1,2-dianteisopentadecanoyl-sn-glycerol 3-phosphate | cytosol | 2.3.1.51 | NC_010628_1_4930731_4930063 | -
isohexadecanoyl-1-acylglycerol-3-phosphate O-acyltransferase | fa6coa + 1-isohexadecanoyl-sn-glycerol 3-phosphate => H+ + CoA + 1,2-diisohexadecanoyl-sn-glycerol 3-phosphate | cytosol | 2.3.1.51 | NC_010628_1_4930731_4930063 | -